A KEGG organism pathway
Organism: Bacillus anthracis Ames (Prokaryotes > Bacteria > Bacilli > Bacillus)
Genes are placed on KEGG's reference pathway by orthology. The organism may not use every step.

[Reaction sequence 1]
Step 1: D-Fructose 6-phosphate => D-Glucosamine 6-phosphate. L-Glutamine + D-Fructose 6-phosphate <=> L-Glutamate + D-Glucosamine 6-phosphate (R00768, EC 2.6.1.16). Catalysed by glutamine---fructose-6-phosphate transaminase (isomerizing): glmS (BA_0159).
Step 2: D-Glucosamine 6-phosphate => alpha-D-Glucosamine 1-phosphate. alpha-D-Glucosamine 1-phosphate <=> D-Glucosamine 6-phosphate (R02060, EC 5.4.2.10). Catalysed by phosphoglucosamine mutase: glmM (BA_0157).
Step 3: alpha-D-Glucosamine 1-phosphate => N-Acetyl-alpha-D-glucosamine 1-phosphate. Acetyl-CoA + alpha-D-Glucosamine 1-phosphate <=> CoA + N-Acetyl-alpha-D-glucosamine 1-phosphate (R05332, EC 2.3.1.157). Catalysed by bifunctional UDP-N-acetylglucosamine pyrophosphorylase / glucosamine-1-phosphate N-acetyltransferase: glmU (BA_0048).
Step 4: N-Acetyl-alpha-D-glucosamine 1-phosphate => UDP-N-acetyl-alpha-D-glucosamine. UTP + N-Acetyl-alpha-D-glucosamine 1-phosphate <=> Diphosphate + UDP-N-acetyl-alpha-D-glucosamine (R00416, EC 2.7.7.23). Catalysed by bifunctional UDP-N-acetylglucosamine pyrophosphorylase / glucosamine-1-phosphate N-acetyltransferase: glmU.
Step 5: UDP-N-acetyl-alpha-D-glucosamine => UDP-N-acetyl-3-(1-carboxyvinyl)-D-glucosamine. Phosphoenolpyruvate + UDP-N-acetyl-alpha-D-glucosamine <=> UDP-N-acetyl-3-(1-carboxyvinyl)-D-glucosamine + Orthophosphate (R00660, EC 2.5.1.7). Catalysed by UDP-N-acetylglucosamine 1-carboxyvinyltransferase: murA1 (BA_5529), murA2 (BA_5578).
Step 6: UDP-N-acetyl-3-(1-carboxyvinyl)-D-glucosamine => UDP-N-acetylmuramate. UDP-N-acetylmuramate + NAD+ <=> UDP-N-acetyl-3-(1-carboxyvinyl)-D-glucosamine + NADH + H+ (R03191, EC 1.3.1.98). Catalysed by UDP-N-acetylmuramate dehydrogenase: murB1 (BA_4048), murB2 (BA_5315). Alternatively: UDP-N-acetylmuramate + NADP+ <=> UDP-N-acetyl-3-(1-carboxyvinyl)-D-glucosamine + NADPH + H+ (R03192, EC 1.3.1.98). Catalysed by UDP-N-acetylmuramate dehydrogenase: murB1, murB2.

[Reaction sequence 2]
Step 1: D-Glucose 1-phosphate => dTDP-glucose. dTTP + D-Glucose 1-phosphate <=> Diphosphate + dTDP-glucose (R02328, EC 2.7.7.24). Catalysed by glucose-1-phosphate thymidylyltransferase: BA_1228.
Step 2: dTDP-glucose => dTDP-4-oxo-6-deoxy-D-glucose. dTDP-glucose <=> dTDP-4-oxo-6-deoxy-D-glucose + H2O (R06513, EC 4.2.1.46). Catalysed by dTDP-glucose 4,6-dehydratase: rfbB (BA_1230).
Step 3: dTDP-4-oxo-6-deoxy-D-glucose <=> dTDP-4-dehydro-beta-L-rhamnose (R06514, EC 5.1.3.13). Catalysed by dTDP-4-dehydrorhamnose 3,5-epimerase: rfbC (BA_1229).
Step 4: dTDP-4-dehydro-beta-L-rhamnose => dTDP-L-rhamnose. dTDP-L-rhamnose + NADP+ <=> dTDP-4-dehydro-beta-L-rhamnose + NADPH + H+ (R02777, EC 1.1.1.133). Catalysed by dTDP-4-dehydrorhamnose reductase: rfbD (BA_1231).

[Reaction sequence 3]
Step 1: alpha-D-Glucose => alpha-D-Glucose 6-phosphate. ATP + alpha-D-Glucose <=> ADP + alpha-D-Glucose 6-phosphate (R01786, EC 2.7.1.2). Catalysed by glucokinase: glcK (BA_4487).
Step 2: alpha-D-Glucose 6-phosphate => D-Glucose 1-phosphate. D-Glucose 1-phosphate <=> alpha-D-Glucose 6-phosphate (R00959, EC 5.4.2.2). Catalysed by phosphoglucomutase: BA_5153.
Step 3: D-Glucose 1-phosphate => UDP-glucose. UTP + D-Glucose 1-phosphate <=> Diphosphate + UDP-glucose (R00289, EC 2.7.7.9). Catalysed by UTP--glucose-1-phosphate uridylyltransferase: gtaB (BA_5152).

[Reaction sequence 4]
Step 1: UDP-N-acetyl-alpha-D-glucosamine <=> UDP-N-acetyl-D-mannosamine (R00420, EC 5.1.3.14). Catalysed by UDP-N-acetylglucosamine 2-epimerase (non-hydrolysing): BA_5433, BA_5509.
Step 2: UDP-N-acetyl-D-mannosamine => UDP-N-acetyl-D-mannosaminouronate. UDP-N-acetyl-D-mannosamine + 2 NAD+ + H2O <=> UDP-N-acetyl-D-mannosaminouronate + 2 NADH + 2 H+ (R03317, EC 1.1.1.336). Catalysed by UDP-N-acetyl-D-mannosaminuronic acid dehydrogenase: BA_5512.

[Reaction sequence 5 (genes listed for only part of it)]
Step 1: D-Mannose => D-Mannose 6-phosphate. Reaction R01326. No gene is listed for this step.
Step 2: D-Mannose 6-phosphate <=> D-Mannose 1-phosphate (R01818, EC 5.4.2.8). Catalysed by mannose-1-phosphate guanylyltransferase / phosphomannomutase: BA_4491.
Step 3: D-Mannose 1-phosphate => GDP-mannose. GTP + D-Mannose 1-phosphate <=> Diphosphate + GDP-mannose (R00885, EC 2.7.7.13). Catalysed by mannose-1-phosphate guanylyltransferase / phosphomannomutase: BA_4491.

[Further reactions]
* 1,6-Anhydro-N-acetyl-beta-muramate => N-Acetylmuramic acid 6-phosphate. ATP + 1,6-Anhydro-N-acetyl-beta-muramate + H2O <=> ADP + N-Acetylmuramic acid 6-phosphate (R12755, EC 2.7.1.170). Catalysed by anhydro-N-acetylmuramic acid kinase: BA_2465.
* dTDP-4-amino-4,6-dideoxy-D-glucose => dTDP-4-acetamido-4,6-dideoxy-D-glucose. Acetyl-CoA + dTDP-4-amino-4,6-dideoxy-D-glucose <=> CoA + dTDP-4-acetamido-4,6-dideoxy-D-glucose (R10174, EC 2.3.1.209). Catalysed by dTDP-4-amino-4,6-dideoxy-D-glucose acyltransferase: BA_3580.
* UDP-glucose => UDP-glucuronate. UDP-glucose + H2O + 2 NAD+ <=> UDP-glucuronate + 2 NADH + 2 H+ (R00286, EC 1.1.1.22). Catalysed by UDPglucose 6-dehydrogenase: ugd (BA_5434).
* UDP-glucose <=> UDP-alpha-D-galactose (R00291, EC 5.1.3.2). Catalysed by UDP-glucose 4-epimerase: galE1 (BA_5505), galE2 (BA_5700).
* UDP-N-acetyl-2-amino-2-deoxy-D-glucuronate => UDP-N-acetyl-alpha-D-xylosamine. UDP-N-acetyl-2-amino-2-deoxy-D-glucuronate <=> UDP-N-acetyl-alpha-D-xylosamine + CO2 (R13350, EC 4.1.1.128). Catalysed by UDP-N-acetyl-alpha-D-glucosaminuronate decarboxylase: BA_0507.
* D-Glucose 1-phosphate => ADP-glucose. ATP + D-Glucose 1-phosphate <=> Diphosphate + ADP-glucose (R00948, EC 2.7.7.27). Catalysed by glucose-1-phosphate adenylyltransferase: glgD (BA_5121), glgC (BA_5122).
* alpha-D-Glucose 6-phosphate <=> D-Fructose 6-phosphate (R13199, EC 5.3.1.9). Catalysed by glucose-6-phosphate isomerase: pgi (BA_5130).
* D-Fructose => D-Fructose 6-phosphate. ATP + D-Fructose <=> ADP + D-Fructose 6-phosphate (R00760, EC 2.7.1.4). Catalysed by fructokinase: scrK (BA_0752).

This pathway is Biosynthesis of nucleotide sugars - Bacillus anthracis Ames.
KEGG pathway ban01250
Class: Pathway map

[Modules complete in this genome]
* UDP-Glc biosynthesis, Glc => UDP-Glc (M00549)
* dTDP-L-Rha biosynthesis, Glc-1P => dTDP-L-Rha (M00793)
* UDP-GlcNAc biosynthesis, prokaryotes, Fru-6P => UDP-GlcNAc (M00909)
* UDP-MurNAc biosynthesis, Fru-6P => UDP-MurNAc (M00995)
* UDP-ManNAcA biosynthesis, UDP-GlcNAc => UDP-ManNAcA (M01014)
